Tyrosine metabolism in Roseiflexus castenholzii (strain DSM 13941 / HLO8)
Subsystem of Path2Models BMID000000141370, a genome-scale metabolic model of Roseiflexus castenholzii (strain DSM 13941 / HLO8). It holds 20 reactions and 20 genes.
The model assigns no subsystems; reactions are grouped by the KEGG pathway of their KEGG reaction, so a group may be only a fragment of its pathway. Arrows are two-way because the pipeline did not curate directions.

1. L-tyrosine phenol-lyase (deaminating; pyruvate-forming), EC 4.1.99.2
   H2O + L-tyrosine zwitterion <=> NH4(+) + pyruvate + phenol  (intracellular)
   Genes: Rcas_0866 or MetaCyc_GH89_876_MONOMER

2. L-Normetanephrine:oxygen oxidoreductase (deaminating) (copper-containing), EC 1.4.3.4
   H2O + dioxygen + L-Normetanephrine <=> NH4(+) + 3-methoxy-4-hydroxyphenylglycolaldehyde + hydrogen peroxide  (intracellular)
   Genes: Rcas_1864 or Rcas_1963

3. L-Metanephrine:oxygen oxidoreductase (deaminating) (flavin-containing), EC 1.4.3.4
   H(+) + H2O + dioxygen + Metanephrine <=> H(+) + 3-methoxy-4-hydroxyphenylglycolaldehyde + hydrogen peroxide + methylammonium  (intracellular)
   Genes: Rcas_1864 or Rcas_1963

4. 3-Methoxy-4-hydroxyphenylglycolaldehyde:NAD+ oxidoreductase, EC 1.2.1.3, 1.2.1.5
   2 H(+) + NADH(2-) + vanillylmandelate <=> 3-methoxy-4-hydroxyphenylglycolaldehyde + H2O + NAD(+)  (intracellular)
   Genes: MetaCyc_GH89_278_MONOMER

5. 3,4-dihydroxyphenylethyleneglycol:NAD+ oxidoreductase, EC 1.1.1.1
   3,4-dihydroxyphenylethyleneglycol + NAD(+) <=> H(+) + NADH(2-) + 3,4-dihydroxymandelaldehyde  (intracellular)
   Genes: Rcas_3224 or Rcas_4434 or MetaCyc_GH89_817_MONOMER or MetaCyc_GH89_2099_MONOMER or MetaCyc_GH89_2237_MONOMER or MetaCyc_GH89_2617_MONOMER or MetaCyc_GH89_3175_MONOMER or MetaCyc_GH89_3266_MONOMER or MetaCyc_GH89_3793_MONOMER or MetaCyc_GH89_4491_MONOMER

6. 4-[(1R)-2-Amino-1-hydroxyethyl]-1,2-benzenediol:oxygen oxidoreductase(deaminating)(flavin-containing), EC 1.4.3.4
   H(+) + H2O + dioxygen + noradrenaline <=> H(+) + NH4(+) + 3,4-dihydroxymandelaldehyde + hydrogen peroxide  (intracellular)
   Genes: Rcas_1864 or Rcas_1963

7. 4-[(1R)-1-Hydroxy-2-(methylamino)ethyl]-1,2-benzenediol:oxygen oxidoreductase(deaminating)(flavin-containing), EC 1.4.3.4
   H2O + R-adrenaline + dioxygen <=> 3,4-dihydroxymandelaldehyde + hydrogen peroxide + methylammonium  (intracellular)
   Genes: Rcas_1864 or Rcas_1963

8. 3,4-Dihydroxymandelaldehyde:NAD+ oxidoreductase, EC 1.2.1.3, 1.2.1.5
   H(+) + H(+) + NADH(2-) + 3,4-dihydroxymandelate <=> 3,4-dihydroxymandelaldehyde + H2O + NAD(+)  (intracellular)
   Genes: MetaCyc_GH89_278_MONOMER

9. 4-hydroxyphenylacetate,NADH:oxygen oxidoreductase (3-hydroxylating), EC 1.14.14.9
   H2O + (3,4-dihydroxyphenyl)acetate + NAD(+) <=> H(+) + NADH(2-) + dioxygen + 4-hydroxyphenylacetate  (intracellular)
   Genes: Rcas_2414

10. 3-Hydroxyphenylacetate,NADH:oxygen oxidoreductase (3-hydroxylating), EC 1.14.14.9
   H2O + (3,4-dihydroxyphenyl)acetate + NAD(+) <=> H(+) + NADH(2-) + 3-hydroxyphenylacetate + dioxygen  (intracellular)
   Genes: Rcas_2414

11. 4-Hydroxyphenylethanol:NAD+ oxidoreductase, EC 1.1.1.1, 1.1.1.90
   H(+) + NADH(2-) + (4-hydroxyphenyl)acetaldehyde <=> 2-(4-hydroxyphenyl)ethanol + NAD(+)  (intracellular)
   Genes: MetaCyc_GH89_817_MONOMER or MetaCyc_GH89_2099_MONOMER or MetaCyc_GH89_2237_MONOMER or MetaCyc_GH89_2617_MONOMER or MetaCyc_GH89_3175_MONOMER or MetaCyc_GH89_3266_MONOMER or MetaCyc_GH89_3793_MONOMER or MetaCyc_GH89_4491_MONOMER

12. 3,4-Dihydroxyphenylacetaldehyde:NAD+ oxidoreductase, EC 1.2.1.29, 1.2.1.3, 1.2.1.5
   2 H(+) + NADH(2-) + (3,4-dihydroxyphenyl)acetate <=> 3,4-dihydroxyphenylacetaldehyde + H2O + NAD(+)  (intracellular)
   Genes: MetaCyc_GH89_278_MONOMER

13. 4-(2-Aminoethyl)-1,2-benzenediol:oxygen oxidoreductase(deaminating)(flavin-containing), EC 1.4.3.21, 1.4.3.4, 1.4.3.6, 1.4.9.2
   H2O + dopamine + dioxygen <=> 3,4-dihydroxyphenylacetaldehyde + NH4(+) + hydrogen peroxide  (intracellular)
   Genes: Rcas_1864 or Rcas_1963

14. 3-Methoxytyramine:oxygen oxidoreductase (deaminating) (copper-containing), EC 1.4.3.4
   H2O + 3-methoxytyramine + dioxygen <=> NH4(+) + hydrogen peroxide + (4-hydroxy-3-methoxyphenyl)acetaldehyde  (intracellular)
   Genes: Rcas_1864 or Rcas_1963

15. Tyramine:oxygen oxidoreductase(deaminating)(flavin-containing), EC 1.4.3.21, 1.4.3.22, 1.4.3.4, 1.4.3.6, 1.4.9.2
   H2O + dioxygen + tyramine <=> NH4(+) + hydrogen peroxide + (4-hydroxyphenyl)acetaldehyde  (intracellular)
   Genes: Rcas_1864 or Rcas_1963

16. L-Tyrosine:oxygen oxidoreductase (deaminating), EC 1.4.3.2
   H(+) + H2O + dioxygen + L-tyrosine zwitterion <=> H(+) + NH4(+) + 3-(4-hydroxyphenyl)pyruvate + hydrogen peroxide  (intracellular)
   Genes: Rcas_0200

17. L-tyrosine:2-oxoglutarate aminotransferase, EC 2.6.1.1, 2.6.1.5, 2.6.1.57, 2.6.1.9
   2-oxoglutarate + L-tyrosine zwitterion <=> 3-(4-hydroxyphenyl)pyruvate + L-glutamate  (intracellular)
   Genes: Rcas_0200

18. L-tyrosine:pyruvate aminotransferase, EC 2.6.1.58
   pyruvate + L-tyrosine zwitterion <=> 3-(4-hydroxyphenyl)pyruvate + L-alanine zwitterion  (intracellular)
   Genes: Rcas_0200

19. R03943, EC 2.1.1.-
   H(+) + S-adenosyl-L-homocysteine + Hordenine <=> S-adenosyl-L-methionine + N-methyltyraminium  (intracellular)
   Genes: Rcas_0552 or Rcas_3339

20. 4-fumarylacetoacetate fumarylhydrolase, EC 3.7.1.2
   H2O + 4-fumarylacetoacetate(2-) <=> H(+) + acetoacetate + fumarate(2-)  (intracellular)
   Genes: MetaCyc_GH89_446_MONOMER

Genes: Rcas_1864, Rcas_1963, Rcas_3224, Rcas_4434, MetaCyc_GH89_817_MONOMER, MetaCyc_GH89_2099_MONOMER, MetaCyc_GH89_2237_MONOMER, MetaCyc_GH89_2617_MONOMER, MetaCyc_GH89_3175_MONOMER, MetaCyc_GH89_3266_MONOMER, MetaCyc_GH89_3793_MONOMER, MetaCyc_GH89_4491_MONOMER, Rcas_2414, Rcas_0866, MetaCyc_GH89_876_MONOMER, Rcas_0200, Rcas_0552, Rcas_3339, MetaCyc_GH89_446_MONOMER, MetaCyc_GH89_278_MONOMER